Lactobacillus spicheri DSM 15429 (Tjmoutinho/Lactobacillus): Riboflavin metabolism
Organism: Levilactobacillus spicheri DSM 15429
3 reactions and 2 genes.
The model file names no subsystems; reactions are grouped by the subsystem or pathway that their identifiers have in BiGG, VMH, KEGG or MetaCyc, so a group may be only a fragment of its pathway.

reaction | equation | compartment | EC | gene rule | PMID
ATP:riboflavin 5'-phosphotransferase | ATP + Riboflavin ⇌ ADP + FMN + H+ | cytosol | 2.7.1.26 | 1423805_._4_._peg_._2238 and 1423805_._4_._peg_._2238 | -
ATP:FMN adenylyltransferase | ATP + FMN → PPi + FAD | cytosol | 2.7.7.2 | 1423805_._4_._peg_._2238 and 1423805_._4_._peg_._2238 | -
2,5-Diamino-6-hydroxy-4-(5-phosphoribosylamino)-pyrimidine 2-aminohydrolase | H2O + H+ + 2,5-Diamino-6-(5'-phosphoribosylamino)-4-pyrimidineone → NH3 + 5-Amino-6--5-phosphoribosylaminouracil | cytosol | 3.5.4.26 | 1423805_._4_._peg_._817 | -